Starch and sucrose metabolism in Staphylococcus aureus M1309
Subsystem of AGORA2 Staphylococcus aureus M1309, a genome-scale metabolic model of Staphylococcus aureus M1309, version 2.01. It holds 5 reactions and 3 genes.

- H2O + Sucrose 6-phosphate -> D-Fructose + D-Glucose 6-phosphate in the cytosol. beta-fructofuranosidase (EC 3.2.1.26), no gene assigned.
- H2O + Maltose -> 2 D-glucose in the cytosol. Alpha-Glucosidase (EC 3.2.1.20), encoded by WWM_RS11525.
- H2O + Maltose 6-phosphate -> D-Glucose 6-phosphate + D-glucose in the cytosol. maltose-6-phosphate hydrolase (EC 3.2.1.122), no gene assigned.
- Acetyl-CoA + Maltose <-> Acetyl-maltose + CoA in the cytosol. maltose O-acetyltransferase (EC 2.3.1.79), encoded by WWM_RS16715.
- H2O + alpha,alpha-Trehalose 6-phosphate -> D-Glucose 6-phosphate + D-glucose in the cytosol. trehalose-6-phosphate hydrolase (EC 3.2.1.93), encoded by WWM_RS06080.